reducedModel-iJO-EX_xyl-D(e)-anaerobic (zakandrewking/optSwap): Tyrosine, Tryptophan, and Phenylalanine Metabolism
Organism: Escherichia coli str. K-12 substr. MG1655
21 reactions and 22 genes.

1. 3-deoxy-D-arabino-heptulosonate 7-phosphate synthetase, EC 2.5.1.54
   D-Erythrose 4-phosphate + H2O + Phosphoenolpyruvate => 2-Dehydro-3-deoxy-D-arabino-heptonate 7-phosphate + Phosphate  (cytosol)
   Genes: aroF [b2601] or aroG [b0754] or aroH [b1704]

2. 3-dehydroquinate synthase, EC 4.2.3.4
   2-Dehydro-3-deoxy-D-arabino-heptonate 7-phosphate => 3-Dehydroquinate + Phosphate  (cytosol)
   Genes: aroB [b3389]

3. 3-dehydroquinate dehydratase, irreversible, EC 4.2.1.10
   3-Dehydroquinate => 3-Dehydroshikimate + H2O  (cytosol)
   Genes: aroD [b1693]

4. shikimate dehydrogenase, EC 1.1.1.25, 1.1.1.282
   3-Dehydroshikimate + H+ + NADPH => NADP+ + Shikimate  (cytosol)
   Genes: ydiB [b1692] or aroE [b3281]

5. shikimate kinase, EC 2.7.1.71
   ATP + Shikimate => ADP + H+ + Shikimate 5-phosphate  (cytosol)
   Genes: aroK [b3390] or aroL [b0388]

6. 3-phosphoshikimate 1-carboxyvinyltransferase, EC 2.5.1.19
   Phosphoenolpyruvate + Shikimate 5-phosphate => 5-O-(1-Carboxyvinyl)-3-phosphoshikimate + Phosphate  (cytosol)
   Genes: aroA [b0908]

7. chorismate synthase, EC 4.2.3.5
   5-O-(1-Carboxyvinyl)-3-phosphoshikimate => chorismate + Phosphate  (cytosol)
   Genes: aroC [b2329]

8. anthranilate synthase, EC 4.1.3.27
   chorismate + L-Glutamine => Anthranilate + L-Glutamate + H+ + Pyruvate  (cytosol)
   Genes: trpD [b1263] and trpE [b1264]

9. anthranilate phosphoribosyltransferase, EC 2.4.2.18
   Anthranilate + 5-Phospho-alpha-D-ribose 1-diphosphate => Diphosphate + N-(5-Phospho-D-ribosyl)anthranilate  (cytosol)
   Genes: trpD [b1263]

10. phosphoribosylanthranilate isomerase (irreversible), EC 5.3.1.24
   N-(5-Phospho-D-ribosyl)anthranilate => 1-(2-Carboxyphenylamino)-1-deoxy-D-ribulose 5-phosphate  (cytosol)
   Genes: trpC [b1262]

11. indole-3-glycerol-phosphate synthase, EC 4.1.1.48
   1-(2-Carboxyphenylamino)-1-deoxy-D-ribulose 5-phosphate + H+ => C'-(3-Indolyl)-glycerol 3-phosphate + CO2 + H2O  (cytosol)
   Genes: trpC [b1262]

12. tryptophan synthase (indoleglycerol phosphate), EC 4.2.1.20
   C'-(3-Indolyl)-glycerol 3-phosphate + L-Serine => Glyceraldehyde 3-phosphate + H2O + L-Tryptophan  (cytosol)
   Genes: trpA [b1260] and trpB [b1261]

13. Tryptophanase (L-tryptophan), EC 4.1.99.1
   H2O + L-Tryptophan <=> Indole + Ammonium + Pyruvate  (cytosol)
   Genes: tnaA [b3708]

14. tryptophan synthase (indole), EC 4.2.1.122, 4.2.1.20
   Indole + L-Serine => H2O + L-Tryptophan  (cytosol)
   Genes: trpA [b1260] and trpB [b1261]

15. tryptophan synthase (indoleglycerol phosphate), EC 4.1.2.8, 4.2.1.20
   C'-(3-Indolyl)-glycerol 3-phosphate => Glyceraldehyde 3-phosphate + Indole  (cytosol)
   Genes: trpA [b1260] and trpB [b1261]

16. phenylalanine transaminase, EC 2.6.1.1, 2.6.1.5, 2.6.1.57
   L-Glutamate + Phenylpyruvate => 2-Oxoglutarate + L-Phenylalanine  (cytosol)
   Genes: tyrB [b4054] or aspC [b0928] or ilvE [b3770]

17. tyrosine transaminase, EC 2.6.1.1, 2.6.1.5, 2.6.1.57
   3-(4-Hydroxyphenyl)pyruvate + L-Glutamate => 2-Oxoglutarate + L-Tyrosine  (cytosol)
   Genes: tyrB [b4054] or aspC [b0928]

18. chorismate mutase, EC 5.4.99.5
   chorismate => Prephenate  (cytosol)
   Genes: pheA [b2599] or tyrA [b2600]

19. prephenate dehydrogenase, EC 1.3.1.12
   NAD+ + Prephenate => 3-(4-Hydroxyphenyl)pyruvate + CO2 + NADH  (cytosol)
   Genes: tyrA [b2600]

20. prephenate dehydratase, EC 4.2.1.51, 4.2.1.91
   H+ + Prephenate => CO2 + H2O + Phenylpyruvate  (cytosol)
   Genes: pheA [b2599]

21. Quinate dehydrogenase, EC 1.1.1.24, 1.1.1.282
   3-Dehydroquinate + 2 H+ + NADH => NAD+ + Quinate  (cytosol)
   Genes: ydiB [b1692]

Genes: trpD, trpE, pheA, tyrA, aroC, aroF, aroG, aroH, aroB, aroD, trpC, tyrB, aspC, ilvE, aroA, ydiB, aroE, aroK, aroL, tnaA, trpA, trpB